Reactions with no subsystem in an organism or community that the file does not name (part 80 of 106)
Subsystem of modelKMX_Amylase (edkerk/pcSecYeastSpecies), a genome-scale metabolic model of an organism or community that the file does not name. It holds 17128 reactions and 738 genes.

15314. r_KLMA_50012_peptide_translation
   1045 ATP + 2090 H2O + 1045 GTP + 44 Val-tRNA(Val) + 36 Ile-tRNA(Ile) + 37 Leu-tRNA(Leu) + 5 Trp-tRNA(Trp) + 6 Met-tRNA(Met) + 4 Cys-tRNA(Cys) + 8 His-tRNA(His) + 20 Tyr-tRNA(Tyr) + 53 Ala-tRNA(Ala) + 25 Asn-tRNA(Asn) + 16 Gln-tRNA(Gln) + 44 Gly-tRNA(Gly) + 35 Lys-tRNA(Lys) + 21 Phe-tRNA(Phe) + 19 Pro-tRNA(Pro) + 34 Ser-tRNA(Ser) + 36 Thr-tRNA(Thr) + 24 Asp-tRNA(Asp) + 19 s_0428 + 36 s_0748 -> 2090 H+ + 1045 ADP + 2090 phosphate + 1045 GDP + 44 tRNA(Val), cytoplasmic + 36 tRNA(Ile), cytoplasmic + 37 tRNA(Leu), cytoplasmic + 5 tRNA(Trp), cytoplasmic + 6 tRNA(Met), cytoplasmic + 4 tRNA(Cys), cytoplasmic + 8 tRNA(His), cytoplasmic + 20 tRNA(Tyr), cytoplasmic + 53 tRNA(Ala), cytoplasmic + 25 tRNA(Asn), cytoplasmic + 16 tRNA(Gln), cytoplasmic + 44 tRNA(Gly), cytoplasmic + 35 tRNA(Lys), cytoplasmic + 21 tRNA(Phe), cytoplasmic + 19 tRNA(Pro), cytoplasmic + 34 tRNA(Ser), cytoplasmic + 36 tRNA(Thr), cytoplasmic + 24 tRNA(Asp), cytoplasmic + KLMA 50012 peptide + 19 s_1583 + 36 s_1591  (cytoplasm)

15315. r_KLMA_50016_peptide_translation
   905 ATP + 1810 H2O + 905 GTP + 41 Val-tRNA(Val) + 30 Ile-tRNA(Ile) + 32 Leu-tRNA(Leu) + 6 Trp-tRNA(Trp) + 14 Met-tRNA(Met) + 11 Cys-tRNA(Cys) + 18 His-tRNA(His) + 13 Tyr-tRNA(Tyr) + 35 Ala-tRNA(Ala) + 16 Asn-tRNA(Asn) + 9 Gln-tRNA(Gln) + 50 Gly-tRNA(Gly) + 31 Lys-tRNA(Lys) + 19 Phe-tRNA(Phe) + 17 Pro-tRNA(Pro) + 23 Ser-tRNA(Ser) + 17 Thr-tRNA(Thr) + 25 Asp-tRNA(Asp) + 14 s_0428 + 31 s_0748 -> 1810 H+ + 905 ADP + 1810 phosphate + 905 GDP + 41 tRNA(Val), cytoplasmic + 30 tRNA(Ile), cytoplasmic + 32 tRNA(Leu), cytoplasmic + 6 tRNA(Trp), cytoplasmic + 14 tRNA(Met), cytoplasmic + 11 tRNA(Cys), cytoplasmic + 18 tRNA(His), cytoplasmic + 13 tRNA(Tyr), cytoplasmic + 35 tRNA(Ala), cytoplasmic + 16 tRNA(Asn), cytoplasmic + 9 tRNA(Gln), cytoplasmic + 50 tRNA(Gly), cytoplasmic + 31 tRNA(Lys), cytoplasmic + 19 tRNA(Phe), cytoplasmic + 17 tRNA(Pro), cytoplasmic + 23 tRNA(Ser), cytoplasmic + 17 tRNA(Thr), cytoplasmic + 25 tRNA(Asp), cytoplasmic + KLMA 50016 peptide + 14 s_1583 + 31 s_1591  (cytoplasm)

15316. r_KLMA_50017_peptide_translation
   767 ATP + 1534 H2O + 767 GTP + 27 Val-tRNA(Val) + 26 Ile-tRNA(Ile) + 30 Leu-tRNA(Leu) + 4 Trp-tRNA(Trp) + 9 Met-tRNA(Met) + 18 Cys-tRNA(Cys) + 10 His-tRNA(His) + 10 Tyr-tRNA(Tyr) + 26 Ala-tRNA(Ala) + 11 Asn-tRNA(Asn) + 11 Gln-tRNA(Gln) + 38 Gly-tRNA(Gly) + 29 Lys-tRNA(Lys) + 13 Phe-tRNA(Phe) + 19 Pro-tRNA(Pro) + 14 Ser-tRNA(Ser) + 27 Thr-tRNA(Thr) + 23 Asp-tRNA(Asp) + 12 s_0428 + 26 s_0748 -> 1534 H+ + 767 ADP + 1534 phosphate + 767 GDP + 27 tRNA(Val), cytoplasmic + 26 tRNA(Ile), cytoplasmic + 30 tRNA(Leu), cytoplasmic + 4 tRNA(Trp), cytoplasmic + 9 tRNA(Met), cytoplasmic + 18 tRNA(Cys), cytoplasmic + 10 tRNA(His), cytoplasmic + 10 tRNA(Tyr), cytoplasmic + 26 tRNA(Ala), cytoplasmic + 11 tRNA(Asn), cytoplasmic + 11 tRNA(Gln), cytoplasmic + 38 tRNA(Gly), cytoplasmic + 29 tRNA(Lys), cytoplasmic + 13 tRNA(Phe), cytoplasmic + 19 tRNA(Pro), cytoplasmic + 14 tRNA(Ser), cytoplasmic + 27 tRNA(Thr), cytoplasmic + 23 tRNA(Asp), cytoplasmic + KLMA 50017 peptide + 12 s_1583 + 26 s_1591  (cytoplasm)

15317. r_KLMA_50019_peptide_translation
   925 ATP + 1850 H2O + 925 GTP + 42 Val-tRNA(Val) + 21 Ile-tRNA(Ile) + 31 Leu-tRNA(Leu) + 7 Trp-tRNA(Trp) + 9 Met-tRNA(Met) + 5 Cys-tRNA(Cys) + 5 His-tRNA(His) + 20 Tyr-tRNA(Tyr) + 51 Ala-tRNA(Ala) + 17 Asn-tRNA(Asn) + 18 Gln-tRNA(Gln) + 47 Gly-tRNA(Gly) + 29 Lys-tRNA(Lys) + 17 Phe-tRNA(Phe) + 16 Pro-tRNA(Pro) + 33 Ser-tRNA(Ser) + 24 Thr-tRNA(Thr) + 17 Asp-tRNA(Asp) + 18 s_0428 + 35 s_0748 -> 1850 H+ + 925 ADP + 1850 phosphate + 925 GDP + 42 tRNA(Val), cytoplasmic + 21 tRNA(Ile), cytoplasmic + 31 tRNA(Leu), cytoplasmic + 7 tRNA(Trp), cytoplasmic + 9 tRNA(Met), cytoplasmic + 5 tRNA(Cys), cytoplasmic + 5 tRNA(His), cytoplasmic + 20 tRNA(Tyr), cytoplasmic + 51 tRNA(Ala), cytoplasmic + 17 tRNA(Asn), cytoplasmic + 18 tRNA(Gln), cytoplasmic + 47 tRNA(Gly), cytoplasmic + 29 tRNA(Lys), cytoplasmic + 17 tRNA(Phe), cytoplasmic + 16 tRNA(Pro), cytoplasmic + 33 tRNA(Ser), cytoplasmic + 24 tRNA(Thr), cytoplasmic + 17 tRNA(Asp), cytoplasmic + KLMA 50019 peptide + 18 s_1583 + 35 s_1591  (cytoplasm)

15318. r_KLMA_50020_peptide_translation
   1279 ATP + 2558 H2O + 1279 GTP + 35 Val-tRNA(Val) + 58 Ile-tRNA(Ile) + 77 Leu-tRNA(Leu) + 18 Trp-tRNA(Trp) + 20 Met-tRNA(Met) + 20 Cys-tRNA(Cys) + 17 His-tRNA(His) + 36 Tyr-tRNA(Tyr) + 34 Ala-tRNA(Ala) + 35 Asn-tRNA(Asn) + 15 Gln-tRNA(Gln) + 42 Gly-tRNA(Gly) + 30 Lys-tRNA(Lys) + 34 Phe-tRNA(Phe) + 24 Pro-tRNA(Pro) + 42 Ser-tRNA(Ser) + 31 Thr-tRNA(Thr) + 27 Asp-tRNA(Asp) + 22 s_0428 + 22 s_0748 -> 2558 H+ + 1279 ADP + 2558 phosphate + 1279 GDP + 35 tRNA(Val), cytoplasmic + 58 tRNA(Ile), cytoplasmic + 77 tRNA(Leu), cytoplasmic + 18 tRNA(Trp), cytoplasmic + 20 tRNA(Met), cytoplasmic + 20 tRNA(Cys), cytoplasmic + 17 tRNA(His), cytoplasmic + 36 tRNA(Tyr), cytoplasmic + 34 tRNA(Ala), cytoplasmic + 35 tRNA(Asn), cytoplasmic + 15 tRNA(Gln), cytoplasmic + 42 tRNA(Gly), cytoplasmic + 30 tRNA(Lys), cytoplasmic + 34 tRNA(Phe), cytoplasmic + 24 tRNA(Pro), cytoplasmic + 42 tRNA(Ser), cytoplasmic + 31 tRNA(Thr), cytoplasmic + 27 tRNA(Asp), cytoplasmic + KLMA 50020 peptide + 22 s_1583 + 22 s_1591  (cytoplasm)

15319. r_KLMA_50022_peptide_translation
   2743 ATP + 5486 H2O + 2743 GTP + 82 Val-tRNA(Val) + 88 Ile-tRNA(Ile) + 142 Leu-tRNA(Leu) + 12 Trp-tRNA(Trp) + 22 Met-tRNA(Met) + 7 Cys-tRNA(Cys) + 42 His-tRNA(His) + 32 Tyr-tRNA(Tyr) + 83 Ala-tRNA(Ala) + 97 Asn-tRNA(Asn) + 37 Gln-tRNA(Gln) + 72 Gly-tRNA(Gly) + 97 Lys-tRNA(Lys) + 52 Phe-tRNA(Phe) + 69 Pro-tRNA(Pro) + 135 Ser-tRNA(Ser) + 81 Thr-tRNA(Thr) + 89 Asp-tRNA(Asp) + 55 s_0428 + 77 s_0748 -> 5486 H+ + 2743 ADP + 5486 phosphate + 2743 GDP + 82 tRNA(Val), cytoplasmic + 88 tRNA(Ile), cytoplasmic + 142 tRNA(Leu), cytoplasmic + 12 tRNA(Trp), cytoplasmic + 22 tRNA(Met), cytoplasmic + 7 tRNA(Cys), cytoplasmic + 42 tRNA(His), cytoplasmic + 32 tRNA(Tyr), cytoplasmic + 83 tRNA(Ala), cytoplasmic + 97 tRNA(Asn), cytoplasmic + 37 tRNA(Gln), cytoplasmic + 72 tRNA(Gly), cytoplasmic + 97 tRNA(Lys), cytoplasmic + 52 tRNA(Phe), cytoplasmic + 69 tRNA(Pro), cytoplasmic + 135 tRNA(Ser), cytoplasmic + 81 tRNA(Thr), cytoplasmic + 89 tRNA(Asp), cytoplasmic + KLMA 50022 peptide + 55 s_1583 + 77 s_1591  (cytoplasm)

15320. r_KLMA_50024_peptide_translation
   651 ATP + 1302 H2O + 651 GTP + 26 Val-tRNA(Val) + 19 Ile-tRNA(Ile) + 33 Leu-tRNA(Leu) + 3 Trp-tRNA(Trp) + 8 Met-tRNA(Met) + 6 Cys-tRNA(Cys) + 9 His-tRNA(His) + 7 Tyr-tRNA(Tyr) + 26 Ala-tRNA(Ala) + 11 Asn-tRNA(Asn) + 9 Gln-tRNA(Gln) + 31 Gly-tRNA(Gly) + 18 Lys-tRNA(Lys) + 10 Phe-tRNA(Phe) + 19 Pro-tRNA(Pro) + 15 Ser-tRNA(Ser) + 20 Thr-tRNA(Thr) + 23 Asp-tRNA(Asp) + 11 s_0428 + 21 s_0748 -> 1302 H+ + 651 ADP + 1302 phosphate + 651 GDP + 26 tRNA(Val), cytoplasmic + 19 tRNA(Ile), cytoplasmic + 33 tRNA(Leu), cytoplasmic + 3 tRNA(Trp), cytoplasmic + 8 tRNA(Met), cytoplasmic + 6 tRNA(Cys), cytoplasmic + 9 tRNA(His), cytoplasmic + 7 tRNA(Tyr), cytoplasmic + 26 tRNA(Ala), cytoplasmic + 11 tRNA(Asn), cytoplasmic + 9 tRNA(Gln), cytoplasmic + 31 tRNA(Gly), cytoplasmic + 18 tRNA(Lys), cytoplasmic + 10 tRNA(Phe), cytoplasmic + 19 tRNA(Pro), cytoplasmic + 15 tRNA(Ser), cytoplasmic + 20 tRNA(Thr), cytoplasmic + 23 tRNA(Asp), cytoplasmic + KLMA 50024 peptide + 11 s_1583 + 21 s_1591  (cytoplasm)

15321. r_KLMA_50032_peptide_translation
   1111 ATP + 2222 H2O + 1111 GTP + 40 Val-tRNA(Val) + 53 Ile-tRNA(Ile) + 46 Leu-tRNA(Leu) + 13 Trp-tRNA(Trp) + 20 Met-tRNA(Met) + 10 Cys-tRNA(Cys) + 5 His-tRNA(His) + 19 Tyr-tRNA(Tyr) + 40 Ala-tRNA(Ala) + 23 Asn-tRNA(Asn) + 21 Gln-tRNA(Gln) + 48 Gly-tRNA(Gly) + 27 Lys-tRNA(Lys) + 38 Phe-tRNA(Phe) + 21 Pro-tRNA(Pro) + 43 Ser-tRNA(Ser) + 30 Thr-tRNA(Thr) + 16 Asp-tRNA(Asp) + 16 s_0428 + 26 s_0748 -> 2222 H+ + 1111 ADP + 2222 phosphate + 1111 GDP + 40 tRNA(Val), cytoplasmic + 53 tRNA(Ile), cytoplasmic + 46 tRNA(Leu), cytoplasmic + 13 tRNA(Trp), cytoplasmic + 20 tRNA(Met), cytoplasmic + 10 tRNA(Cys), cytoplasmic + 5 tRNA(His), cytoplasmic + 19 tRNA(Tyr), cytoplasmic + 40 tRNA(Ala), cytoplasmic + 23 tRNA(Asn), cytoplasmic + 21 tRNA(Gln), cytoplasmic + 48 tRNA(Gly), cytoplasmic + 27 tRNA(Lys), cytoplasmic + 38 tRNA(Phe), cytoplasmic + 21 tRNA(Pro), cytoplasmic + 43 tRNA(Ser), cytoplasmic + 30 tRNA(Thr), cytoplasmic + 16 tRNA(Asp), cytoplasmic + KLMA 50032 peptide + 16 s_1583 + 26 s_1591  (cytoplasm)

15322. r_KLMA_50036_peptide_translation
   559 ATP + 1118 H2O + 559 GTP + 14 Val-tRNA(Val) + 16 Ile-tRNA(Ile) + 31 Leu-tRNA(Leu) + 7 Trp-tRNA(Trp) + 6 Met-tRNA(Met) + 6 Cys-tRNA(Cys) + 8 His-tRNA(His) + 7 Tyr-tRNA(Tyr) + 15 Ala-tRNA(Ala) + 20 Asn-tRNA(Asn) + 9 Gln-tRNA(Gln) + 14 Gly-tRNA(Gly) + 18 Lys-tRNA(Lys) + 12 Phe-tRNA(Phe) + 9 Pro-tRNA(Pro) + 12 Ser-tRNA(Ser) + 16 Thr-tRNA(Thr) + 22 Asp-tRNA(Asp) + 12 s_0428 + 25 s_0748 -> 1118 H+ + 559 ADP + 1118 phosphate + 559 GDP + 14 tRNA(Val), cytoplasmic + 16 tRNA(Ile), cytoplasmic + 31 tRNA(Leu), cytoplasmic + 7 tRNA(Trp), cytoplasmic + 6 tRNA(Met), cytoplasmic + 6 tRNA(Cys), cytoplasmic + 8 tRNA(His), cytoplasmic + 7 tRNA(Tyr), cytoplasmic + 15 tRNA(Ala), cytoplasmic + 20 tRNA(Asn), cytoplasmic + 9 tRNA(Gln), cytoplasmic + 14 tRNA(Gly), cytoplasmic + 18 tRNA(Lys), cytoplasmic + 12 tRNA(Phe), cytoplasmic + 9 tRNA(Pro), cytoplasmic + 12 tRNA(Ser), cytoplasmic + 16 tRNA(Thr), cytoplasmic + 22 tRNA(Asp), cytoplasmic + KLMA 50036 peptide + 12 s_1583 + 25 s_1591  (cytoplasm)

15323. r_KLMA_50038_peptide_translation
   445 ATP + 890 H2O + 445 GTP + 13 Val-tRNA(Val) + 21 Ile-tRNA(Ile) + 19 Leu-tRNA(Leu) + Trp-tRNA(Trp) + 5 Met-tRNA(Met) + 4 Cys-tRNA(Cys) + 13 His-tRNA(His) + Tyr-tRNA(Tyr) + 21 Ala-tRNA(Ala) + 6 Asn-tRNA(Asn) + 5 Gln-tRNA(Gln) + 18 Gly-tRNA(Gly) + 9 Lys-tRNA(Lys) + 10 Phe-tRNA(Phe) + 7 Pro-tRNA(Pro) + 17 Ser-tRNA(Ser) + 11 Thr-tRNA(Thr) + 15 Asp-tRNA(Asp) + 13 s_0428 + 13 s_0748 -> 890 H+ + 445 ADP + 890 phosphate + 445 GDP + 13 tRNA(Val), cytoplasmic + 21 tRNA(Ile), cytoplasmic + 19 tRNA(Leu), cytoplasmic + tRNA(Trp), cytoplasmic + 5 tRNA(Met), cytoplasmic + 4 tRNA(Cys), cytoplasmic + 13 tRNA(His), cytoplasmic + tRNA(Tyr), cytoplasmic + 21 tRNA(Ala), cytoplasmic + 6 tRNA(Asn), cytoplasmic + 5 tRNA(Gln), cytoplasmic + 18 tRNA(Gly), cytoplasmic + 9 tRNA(Lys), cytoplasmic + 10 tRNA(Phe), cytoplasmic + 7 tRNA(Pro), cytoplasmic + 17 tRNA(Ser), cytoplasmic + 11 tRNA(Thr), cytoplasmic + 15 tRNA(Asp), cytoplasmic + KLMA 50038 peptide + 13 s_1583 + 13 s_1591  (cytoplasm)

15324. r_KLMA_50040_peptide_translation
   1165 ATP + 2330 H2O + 1165 GTP + 46 Val-tRNA(Val) + 49 Ile-tRNA(Ile) + 55 Leu-tRNA(Leu) + 8 Trp-tRNA(Trp) + 20 Met-tRNA(Met) + 21 Cys-tRNA(Cys) + 7 His-tRNA(His) + 19 Tyr-tRNA(Tyr) + 36 Ala-tRNA(Ala) + 29 Asn-tRNA(Asn) + 13 Gln-tRNA(Gln) + 46 Gly-tRNA(Gly) + 24 Lys-tRNA(Lys) + 39 Phe-tRNA(Phe) + 21 Pro-tRNA(Pro) + 56 Ser-tRNA(Ser) + 34 Thr-tRNA(Thr) + 24 Asp-tRNA(Asp) + 17 s_0428 + 18 s_0748 -> 2330 H+ + 1165 ADP + 2330 phosphate + 1165 GDP + 46 tRNA(Val), cytoplasmic + 49 tRNA(Ile), cytoplasmic + 55 tRNA(Leu), cytoplasmic + 8 tRNA(Trp), cytoplasmic + 20 tRNA(Met), cytoplasmic + 21 tRNA(Cys), cytoplasmic + 7 tRNA(His), cytoplasmic + 19 tRNA(Tyr), cytoplasmic + 36 tRNA(Ala), cytoplasmic + 29 tRNA(Asn), cytoplasmic + 13 tRNA(Gln), cytoplasmic + 46 tRNA(Gly), cytoplasmic + 24 tRNA(Lys), cytoplasmic + 39 tRNA(Phe), cytoplasmic + 21 tRNA(Pro), cytoplasmic + 56 tRNA(Ser), cytoplasmic + 34 tRNA(Thr), cytoplasmic + 24 tRNA(Asp), cytoplasmic + KLMA 50040 peptide + 17 s_1583 + 18 s_1591  (cytoplasm)

15325. r_KLMA_50048_peptide_translation
   1711 ATP + 3422 H2O + 1711 GTP + 40 Val-tRNA(Val) + 53 Ile-tRNA(Ile) + 82 Leu-tRNA(Leu) + 11 Trp-tRNA(Trp) + 25 Met-tRNA(Met) + 13 Cys-tRNA(Cys) + 19 His-tRNA(His) + 38 Tyr-tRNA(Tyr) + 51 Ala-tRNA(Ala) + 44 Asn-tRNA(Asn) + 32 Gln-tRNA(Gln) + 47 Gly-tRNA(Gly) + 62 Lys-tRNA(Lys) + 39 Phe-tRNA(Phe) + 32 Pro-tRNA(Pro) + 69 Ser-tRNA(Ser) + 54 Thr-tRNA(Thr) + 53 Asp-tRNA(Asp) + 35 s_0428 + 56 s_0748 -> 3422 H+ + 1711 ADP + 3422 phosphate + 1711 GDP + 40 tRNA(Val), cytoplasmic + 53 tRNA(Ile), cytoplasmic + 82 tRNA(Leu), cytoplasmic + 11 tRNA(Trp), cytoplasmic + 25 tRNA(Met), cytoplasmic + 13 tRNA(Cys), cytoplasmic + 19 tRNA(His), cytoplasmic + 38 tRNA(Tyr), cytoplasmic + 51 tRNA(Ala), cytoplasmic + 44 tRNA(Asn), cytoplasmic + 32 tRNA(Gln), cytoplasmic + 47 tRNA(Gly), cytoplasmic + 62 tRNA(Lys), cytoplasmic + 39 tRNA(Phe), cytoplasmic + 32 tRNA(Pro), cytoplasmic + 69 tRNA(Ser), cytoplasmic + 54 tRNA(Thr), cytoplasmic + 53 tRNA(Asp), cytoplasmic + KLMA 50048 peptide + 35 s_1583 + 56 s_1591  (cytoplasm)

15326. r_KLMA_50049_peptide_translation
   1199 ATP + 2398 H2O + 1199 GTP + 37 Val-tRNA(Val) + 53 Ile-tRNA(Ile) + 55 Leu-tRNA(Leu) + 14 Trp-tRNA(Trp) + 19 Met-tRNA(Met) + 11 Cys-tRNA(Cys) + 5 His-tRNA(His) + 29 Tyr-tRNA(Tyr) + 39 Ala-tRNA(Ala) + 38 Asn-tRNA(Asn) + 19 Gln-tRNA(Gln) + 44 Gly-tRNA(Gly) + 25 Lys-tRNA(Lys) + 43 Phe-tRNA(Phe) + 25 Pro-tRNA(Pro) + 54 Ser-tRNA(Ser) + 29 Thr-tRNA(Thr) + 19 Asp-tRNA(Asp) + 20 s_0428 + 21 s_0748 -> 2398 H+ + 1199 ADP + 2398 phosphate + 1199 GDP + 37 tRNA(Val), cytoplasmic + 53 tRNA(Ile), cytoplasmic + 55 tRNA(Leu), cytoplasmic + 14 tRNA(Trp), cytoplasmic + 19 tRNA(Met), cytoplasmic + 11 tRNA(Cys), cytoplasmic + 5 tRNA(His), cytoplasmic + 29 tRNA(Tyr), cytoplasmic + 39 tRNA(Ala), cytoplasmic + 38 tRNA(Asn), cytoplasmic + 19 tRNA(Gln), cytoplasmic + 44 tRNA(Gly), cytoplasmic + 25 tRNA(Lys), cytoplasmic + 43 tRNA(Phe), cytoplasmic + 25 tRNA(Pro), cytoplasmic + 54 tRNA(Ser), cytoplasmic + 29 tRNA(Thr), cytoplasmic + 19 tRNA(Asp), cytoplasmic + KLMA 50049 peptide + 20 s_1583 + 21 s_1591  (cytoplasm)

15327. r_KLMA_50050_peptide_translation
   997 ATP + 1994 H2O + 997 GTP + 32 Val-tRNA(Val) + 28 Ile-tRNA(Ile) + 45 Leu-tRNA(Leu) + 2 Trp-tRNA(Trp) + 14 Met-tRNA(Met) + 4 Cys-tRNA(Cys) + 12 His-tRNA(His) + 22 Tyr-tRNA(Tyr) + 46 Ala-tRNA(Ala) + 19 Asn-tRNA(Asn) + 19 Gln-tRNA(Gln) + 39 Gly-tRNA(Gly) + 34 Lys-tRNA(Lys) + 18 Phe-tRNA(Phe) + 22 Pro-tRNA(Pro) + 40 Ser-tRNA(Ser) + 24 Thr-tRNA(Thr) + 24 Asp-tRNA(Asp) + 25 s_0428 + 29 s_0748 -> 1994 H+ + 997 ADP + 1994 phosphate + 997 GDP + 32 tRNA(Val), cytoplasmic + 28 tRNA(Ile), cytoplasmic + 45 tRNA(Leu), cytoplasmic + 2 tRNA(Trp), cytoplasmic + 14 tRNA(Met), cytoplasmic + 4 tRNA(Cys), cytoplasmic + 12 tRNA(His), cytoplasmic + 22 tRNA(Tyr), cytoplasmic + 46 tRNA(Ala), cytoplasmic + 19 tRNA(Asn), cytoplasmic + 19 tRNA(Gln), cytoplasmic + 39 tRNA(Gly), cytoplasmic + 34 tRNA(Lys), cytoplasmic + 18 tRNA(Phe), cytoplasmic + 22 tRNA(Pro), cytoplasmic + 40 tRNA(Ser), cytoplasmic + 24 tRNA(Thr), cytoplasmic + 24 tRNA(Asp), cytoplasmic + KLMA 50050 peptide + 25 s_1583 + 29 s_1591  (cytoplasm)

15328. r_KLMA_50065_peptide_translation
   791 ATP + 1582 H2O + 791 GTP + 25 Val-tRNA(Val) + 39 Ile-tRNA(Ile) + 58 Leu-tRNA(Leu) + 8 Trp-tRNA(Trp) + 10 Met-tRNA(Met) + 5 Cys-tRNA(Cys) + 9 His-tRNA(His) + 21 Tyr-tRNA(Tyr) + 12 Ala-tRNA(Ala) + 12 Asn-tRNA(Asn) + 11 Gln-tRNA(Gln) + 25 Gly-tRNA(Gly) + 14 Lys-tRNA(Lys) + 31 Phe-tRNA(Phe) + 19 Pro-tRNA(Pro) + 37 Ser-tRNA(Ser) + 20 Thr-tRNA(Thr) + 13 Asp-tRNA(Asp) + 12 s_0428 + 14 s_0748 -> 1582 H+ + 791 ADP + 1582 phosphate + 791 GDP + 25 tRNA(Val), cytoplasmic + 39 tRNA(Ile), cytoplasmic + 58 tRNA(Leu), cytoplasmic + 8 tRNA(Trp), cytoplasmic + 10 tRNA(Met), cytoplasmic + 5 tRNA(Cys), cytoplasmic + 9 tRNA(His), cytoplasmic + 21 tRNA(Tyr), cytoplasmic + 12 tRNA(Ala), cytoplasmic + 12 tRNA(Asn), cytoplasmic + 11 tRNA(Gln), cytoplasmic + 25 tRNA(Gly), cytoplasmic + 14 tRNA(Lys), cytoplasmic + 31 tRNA(Phe), cytoplasmic + 19 tRNA(Pro), cytoplasmic + 37 tRNA(Ser), cytoplasmic + 20 tRNA(Thr), cytoplasmic + 13 tRNA(Asp), cytoplasmic + KLMA 50065 peptide + 12 s_1583 + 14 s_1591  (cytoplasm)

15329. r_KLMA_50067_peptide_translation
   871 ATP + 1742 H2O + 871 GTP + 32 Val-tRNA(Val) + 29 Ile-tRNA(Ile) + 40 Leu-tRNA(Leu) + 6 Trp-tRNA(Trp) + 4 Met-tRNA(Met) + 6 Cys-tRNA(Cys) + 6 His-tRNA(His) + 19 Tyr-tRNA(Tyr) + 32 Ala-tRNA(Ala) + 29 Asn-tRNA(Asn) + 9 Gln-tRNA(Gln) + 27 Gly-tRNA(Gly) + 29 Lys-tRNA(Lys) + 23 Phe-tRNA(Phe) + 24 Pro-tRNA(Pro) + 25 Ser-tRNA(Ser) + 24 Thr-tRNA(Thr) + 18 Asp-tRNA(Asp) + 20 s_0428 + 33 s_0748 -> 1742 H+ + 871 ADP + 1742 phosphate + 871 GDP + 32 tRNA(Val), cytoplasmic + 29 tRNA(Ile), cytoplasmic + 40 tRNA(Leu), cytoplasmic + 6 tRNA(Trp), cytoplasmic + 4 tRNA(Met), cytoplasmic + 6 tRNA(Cys), cytoplasmic + 6 tRNA(His), cytoplasmic + 19 tRNA(Tyr), cytoplasmic + 32 tRNA(Ala), cytoplasmic + 29 tRNA(Asn), cytoplasmic + 9 tRNA(Gln), cytoplasmic + 27 tRNA(Gly), cytoplasmic + 29 tRNA(Lys), cytoplasmic + 23 tRNA(Phe), cytoplasmic + 24 tRNA(Pro), cytoplasmic + 25 tRNA(Ser), cytoplasmic + 24 tRNA(Thr), cytoplasmic + 18 tRNA(Asp), cytoplasmic + KLMA 50067 peptide + 20 s_1583 + 33 s_1591  (cytoplasm)

15330. r_KLMA_50071_peptide_translation
   1581 ATP + 3162 H2O + 1581 GTP + 57 Val-tRNA(Val) + 56 Ile-tRNA(Ile) + 104 Leu-tRNA(Leu) + 10 Trp-tRNA(Trp) + 25 Met-tRNA(Met) + 11 Cys-tRNA(Cys) + 18 His-tRNA(His) + 34 Tyr-tRNA(Tyr) + 44 Ala-tRNA(Ala) + 41 Asn-tRNA(Asn) + 26 Gln-tRNA(Gln) + 39 Gly-tRNA(Gly) + 52 Lys-tRNA(Lys) + 49 Phe-tRNA(Phe) + 31 Pro-tRNA(Pro) + 68 Ser-tRNA(Ser) + 48 Thr-tRNA(Thr) + 35 Asp-tRNA(Asp) + 9 s_0428 + 33 s_0748 -> 3162 H+ + 1581 ADP + 3162 phosphate + 1581 GDP + 57 tRNA(Val), cytoplasmic + 56 tRNA(Ile), cytoplasmic + 104 tRNA(Leu), cytoplasmic + 10 tRNA(Trp), cytoplasmic + 25 tRNA(Met), cytoplasmic + 11 tRNA(Cys), cytoplasmic + 18 tRNA(His), cytoplasmic + 34 tRNA(Tyr), cytoplasmic + 44 tRNA(Ala), cytoplasmic + 41 tRNA(Asn), cytoplasmic + 26 tRNA(Gln), cytoplasmic + 39 tRNA(Gly), cytoplasmic + 52 tRNA(Lys), cytoplasmic + 49 tRNA(Phe), cytoplasmic + 31 tRNA(Pro), cytoplasmic + 68 tRNA(Ser), cytoplasmic + 48 tRNA(Thr), cytoplasmic + 35 tRNA(Asp), cytoplasmic + KLMA 50071 peptide + 9 s_1583 + 33 s_1591  (cytoplasm)

15331. r_KLMA_50073_peptide_translation
   631 ATP + 1262 H2O + 631 GTP + 20 Val-tRNA(Val) + 26 Ile-tRNA(Ile) + 27 Leu-tRNA(Leu) + 4 Trp-tRNA(Trp) + 8 Met-tRNA(Met) + 8 Cys-tRNA(Cys) + 6 His-tRNA(His) + 12 Tyr-tRNA(Tyr) + 18 Ala-tRNA(Ala) + 12 Asn-tRNA(Asn) + 18 Gln-tRNA(Gln) + 20 Gly-tRNA(Gly) + 20 Lys-tRNA(Lys) + 17 Phe-tRNA(Phe) + 11 Pro-tRNA(Pro) + 28 Ser-tRNA(Ser) + 17 Thr-tRNA(Thr) + 15 Asp-tRNA(Asp) + 13 s_0428 + 15 s_0748 -> 1262 H+ + 631 ADP + 1262 phosphate + 631 GDP + 20 tRNA(Val), cytoplasmic + 26 tRNA(Ile), cytoplasmic + 27 tRNA(Leu), cytoplasmic + 4 tRNA(Trp), cytoplasmic + 8 tRNA(Met), cytoplasmic + 8 tRNA(Cys), cytoplasmic + 6 tRNA(His), cytoplasmic + 12 tRNA(Tyr), cytoplasmic + 18 tRNA(Ala), cytoplasmic + 12 tRNA(Asn), cytoplasmic + 18 tRNA(Gln), cytoplasmic + 20 tRNA(Gly), cytoplasmic + 20 tRNA(Lys), cytoplasmic + 17 tRNA(Phe), cytoplasmic + 11 tRNA(Pro), cytoplasmic + 28 tRNA(Ser), cytoplasmic + 17 tRNA(Thr), cytoplasmic + 15 tRNA(Asp), cytoplasmic + KLMA 50073 peptide + 13 s_1583 + 15 s_1591  (cytoplasm)

15332. r_KLMA_50076_peptide_translation
   713 ATP + 1426 H2O + 713 GTP + 24 Val-tRNA(Val) + 21 Ile-tRNA(Ile) + 34 Leu-tRNA(Leu) + 4 Trp-tRNA(Trp) + 5 Met-tRNA(Met) + 5 Cys-tRNA(Cys) + 7 His-tRNA(His) + 14 Tyr-tRNA(Tyr) + 28 Ala-tRNA(Ala) + 17 Asn-tRNA(Asn) + 10 Gln-tRNA(Gln) + 33 Gly-tRNA(Gly) + 27 Lys-tRNA(Lys) + 11 Phe-tRNA(Phe) + 18 Pro-tRNA(Pro) + 23 Ser-tRNA(Ser) + 23 Thr-tRNA(Thr) + 21 Asp-tRNA(Asp) + 12 s_0428 + 19 s_0748 -> 1426 H+ + 713 ADP + 1426 phosphate + 713 GDP + 24 tRNA(Val), cytoplasmic + 21 tRNA(Ile), cytoplasmic + 34 tRNA(Leu), cytoplasmic + 4 tRNA(Trp), cytoplasmic + 5 tRNA(Met), cytoplasmic + 5 tRNA(Cys), cytoplasmic + 7 tRNA(His), cytoplasmic + 14 tRNA(Tyr), cytoplasmic + 28 tRNA(Ala), cytoplasmic + 17 tRNA(Asn), cytoplasmic + 10 tRNA(Gln), cytoplasmic + 33 tRNA(Gly), cytoplasmic + 27 tRNA(Lys), cytoplasmic + 11 tRNA(Phe), cytoplasmic + 18 tRNA(Pro), cytoplasmic + 23 tRNA(Ser), cytoplasmic + 23 tRNA(Thr), cytoplasmic + 21 tRNA(Asp), cytoplasmic + KLMA 50076 peptide + 12 s_1583 + 19 s_1591  (cytoplasm)

15333. r_KLMA_50082_peptide_translation
   593 ATP + 1186 H2O + 593 GTP + 15 Val-tRNA(Val) + 15 Ile-tRNA(Ile) + 27 Leu-tRNA(Leu) + 5 Trp-tRNA(Trp) + 5 Met-tRNA(Met) + 4 Cys-tRNA(Cys) + 9 His-tRNA(His) + 17 Tyr-tRNA(Tyr) + 18 Ala-tRNA(Ala) + 14 Asn-tRNA(Asn) + 8 Gln-tRNA(Gln) + 24 Gly-tRNA(Gly) + 27 Lys-tRNA(Lys) + 16 Phe-tRNA(Phe) + 15 Pro-tRNA(Pro) + 26 Ser-tRNA(Ser) + 15 Thr-tRNA(Thr) + 17 Asp-tRNA(Asp) + 2 s_0428 + 17 s_0748 -> 1186 H+ + 593 ADP + 1186 phosphate + 593 GDP + 15 tRNA(Val), cytoplasmic + 15 tRNA(Ile), cytoplasmic + 27 tRNA(Leu), cytoplasmic + 5 tRNA(Trp), cytoplasmic + 5 tRNA(Met), cytoplasmic + 4 tRNA(Cys), cytoplasmic + 9 tRNA(His), cytoplasmic + 17 tRNA(Tyr), cytoplasmic + 18 tRNA(Ala), cytoplasmic + 14 tRNA(Asn), cytoplasmic + 8 tRNA(Gln), cytoplasmic + 24 tRNA(Gly), cytoplasmic + 27 tRNA(Lys), cytoplasmic + 16 tRNA(Phe), cytoplasmic + 15 tRNA(Pro), cytoplasmic + 26 tRNA(Ser), cytoplasmic + 15 tRNA(Thr), cytoplasmic + 17 tRNA(Asp), cytoplasmic + KLMA 50082 peptide + 2 s_1583 + 17 s_1591  (cytoplasm)

15334. r_KLMA_50084_peptide_translation
   1741 ATP + 3482 H2O + 1741 GTP + 57 Val-tRNA(Val) + 60 Ile-tRNA(Ile) + 93 Leu-tRNA(Leu) + 16 Trp-tRNA(Trp) + 15 Met-tRNA(Met) + 12 Cys-tRNA(Cys) + 28 His-tRNA(His) + 29 Tyr-tRNA(Tyr) + 33 Ala-tRNA(Ala) + 43 Asn-tRNA(Asn) + 36 Gln-tRNA(Gln) + 53 Gly-tRNA(Gly) + 50 Lys-tRNA(Lys) + 30 Phe-tRNA(Phe) + 31 Pro-tRNA(Pro) + 94 Ser-tRNA(Ser) + 44 Thr-tRNA(Thr) + 57 Asp-tRNA(Asp) + 36 s_0428 + 53 s_0748 -> 3482 H+ + 1741 ADP + 3482 phosphate + 1741 GDP + 57 tRNA(Val), cytoplasmic + 60 tRNA(Ile), cytoplasmic + 93 tRNA(Leu), cytoplasmic + 16 tRNA(Trp), cytoplasmic + 15 tRNA(Met), cytoplasmic + 12 tRNA(Cys), cytoplasmic + 28 tRNA(His), cytoplasmic + 29 tRNA(Tyr), cytoplasmic + 33 tRNA(Ala), cytoplasmic + 43 tRNA(Asn), cytoplasmic + 36 tRNA(Gln), cytoplasmic + 53 tRNA(Gly), cytoplasmic + 50 tRNA(Lys), cytoplasmic + 30 tRNA(Phe), cytoplasmic + 31 tRNA(Pro), cytoplasmic + 94 tRNA(Ser), cytoplasmic + 44 tRNA(Thr), cytoplasmic + 57 tRNA(Asp), cytoplasmic + KLMA 50084 peptide + 36 s_1583 + 53 s_1591  (cytoplasm)

15335. r_KLMA_50087_peptide_translation
   971 ATP + 1942 H2O + 971 GTP + 35 Val-tRNA(Val) + 46 Ile-tRNA(Ile) + 63 Leu-tRNA(Leu) + 2 Trp-tRNA(Trp) + 7 Met-tRNA(Met) + 2 Cys-tRNA(Cys) + 5 His-tRNA(His) + 13 Tyr-tRNA(Tyr) + 52 Ala-tRNA(Ala) + 16 Asn-tRNA(Asn) + 21 Gln-tRNA(Gln) + 39 Gly-tRNA(Gly) + 21 Lys-tRNA(Lys) + 36 Phe-tRNA(Phe) + 20 Pro-tRNA(Pro) + 31 Ser-tRNA(Ser) + 29 Thr-tRNA(Thr) + 14 Asp-tRNA(Asp) + 14 s_0428 + 19 s_0748 -> 1942 H+ + 971 ADP + 1942 phosphate + 971 GDP + 35 tRNA(Val), cytoplasmic + 46 tRNA(Ile), cytoplasmic + 63 tRNA(Leu), cytoplasmic + 2 tRNA(Trp), cytoplasmic + 7 tRNA(Met), cytoplasmic + 2 tRNA(Cys), cytoplasmic + 5 tRNA(His), cytoplasmic + 13 tRNA(Tyr), cytoplasmic + 52 tRNA(Ala), cytoplasmic + 16 tRNA(Asn), cytoplasmic + 21 tRNA(Gln), cytoplasmic + 39 tRNA(Gly), cytoplasmic + 21 tRNA(Lys), cytoplasmic + 36 tRNA(Phe), cytoplasmic + 20 tRNA(Pro), cytoplasmic + 31 tRNA(Ser), cytoplasmic + 29 tRNA(Thr), cytoplasmic + 14 tRNA(Asp), cytoplasmic + KLMA 50087 peptide + 14 s_1583 + 19 s_1591  (cytoplasm)

15336. r_KLMA_50095_peptide_translation
   797 ATP + 1594 H2O + 797 GTP + 25 Val-tRNA(Val) + 25 Ile-tRNA(Ile) + 38 Leu-tRNA(Leu) + 4 Trp-tRNA(Trp) + 5 Met-tRNA(Met) + 5 Cys-tRNA(Cys) + 9 His-tRNA(His) + 17 Tyr-tRNA(Tyr) + 10 Ala-tRNA(Ala) + 33 Asn-tRNA(Asn) + 10 Gln-tRNA(Gln) + 23 Gly-tRNA(Gly) + 27 Lys-tRNA(Lys) + 23 Phe-tRNA(Phe) + 16 Pro-tRNA(Pro) + 34 Ser-tRNA(Ser) + 17 Thr-tRNA(Thr) + 25 Asp-tRNA(Asp) + 21 s_0428 + 31 s_0748 -> 1594 H+ + 797 ADP + 1594 phosphate + 797 GDP + 25 tRNA(Val), cytoplasmic + 25 tRNA(Ile), cytoplasmic + 38 tRNA(Leu), cytoplasmic + 4 tRNA(Trp), cytoplasmic + 5 tRNA(Met), cytoplasmic + 5 tRNA(Cys), cytoplasmic + 9 tRNA(His), cytoplasmic + 17 tRNA(Tyr), cytoplasmic + 10 tRNA(Ala), cytoplasmic + 33 tRNA(Asn), cytoplasmic + 10 tRNA(Gln), cytoplasmic + 23 tRNA(Gly), cytoplasmic + 27 tRNA(Lys), cytoplasmic + 23 tRNA(Phe), cytoplasmic + 16 tRNA(Pro), cytoplasmic + 34 tRNA(Ser), cytoplasmic + 17 tRNA(Thr), cytoplasmic + 25 tRNA(Asp), cytoplasmic + KLMA 50095 peptide + 21 s_1583 + 31 s_1591  (cytoplasm)

15337. r_KLMA_50104_peptide_translation
   1915 ATP + 3830 H2O + 1915 GTP + 76 Val-tRNA(Val) + 54 Ile-tRNA(Ile) + 71 Leu-tRNA(Leu) + 8 Trp-tRNA(Trp) + 13 Met-tRNA(Met) + 6 Cys-tRNA(Cys) + 20 His-tRNA(His) + 40 Tyr-tRNA(Tyr) + 58 Ala-tRNA(Ala) + 43 Asn-tRNA(Asn) + 25 Gln-tRNA(Gln) + 80 Gly-tRNA(Gly) + 86 Lys-tRNA(Lys) + 46 Phe-tRNA(Phe) + 32 Pro-tRNA(Pro) + 59 Ser-tRNA(Ser) + 48 Thr-tRNA(Thr) + 74 Asp-tRNA(Asp) + 38 s_0428 + 80 s_0748 -> 3830 H+ + 1915 ADP + 3830 phosphate + 1915 GDP + 76 tRNA(Val), cytoplasmic + 54 tRNA(Ile), cytoplasmic + 71 tRNA(Leu), cytoplasmic + 8 tRNA(Trp), cytoplasmic + 13 tRNA(Met), cytoplasmic + 6 tRNA(Cys), cytoplasmic + 20 tRNA(His), cytoplasmic + 40 tRNA(Tyr), cytoplasmic + 58 tRNA(Ala), cytoplasmic + 43 tRNA(Asn), cytoplasmic + 25 tRNA(Gln), cytoplasmic + 80 tRNA(Gly), cytoplasmic + 86 tRNA(Lys), cytoplasmic + 46 tRNA(Phe), cytoplasmic + 32 tRNA(Pro), cytoplasmic + 59 tRNA(Ser), cytoplasmic + 48 tRNA(Thr), cytoplasmic + 74 tRNA(Asp), cytoplasmic + KLMA 50104 peptide + 38 s_1583 + 80 s_1591  (cytoplasm)

15338. r_KLMA_50112_peptide_translation
   223 ATP + 446 H2O + 223 GTP + 10 Val-tRNA(Val) + 11 Ile-tRNA(Ile) + 8 Leu-tRNA(Leu) + 2 Trp-tRNA(Trp) + 6 Met-tRNA(Met) + Cys-tRNA(Cys) + His-tRNA(His) + 2 Tyr-tRNA(Tyr) + 11 Ala-tRNA(Ala) + 5 Asn-tRNA(Asn) + 3 Gln-tRNA(Gln) + 3 Gly-tRNA(Gly) + 8 Lys-tRNA(Lys) + 2 Phe-tRNA(Phe) + 4 Pro-tRNA(Pro) + 8 Ser-tRNA(Ser) + 3 Thr-tRNA(Thr) + 9 Asp-tRNA(Asp) + 8 s_0428 + 6 s_0748 -> 446 H+ + 223 ADP + 446 phosphate + 223 GDP + 10 tRNA(Val), cytoplasmic + 11 tRNA(Ile), cytoplasmic + 8 tRNA(Leu), cytoplasmic + 2 tRNA(Trp), cytoplasmic + 6 tRNA(Met), cytoplasmic + tRNA(Cys), cytoplasmic + tRNA(His), cytoplasmic + 2 tRNA(Tyr), cytoplasmic + 11 tRNA(Ala), cytoplasmic + 5 tRNA(Asn), cytoplasmic + 3 tRNA(Gln), cytoplasmic + 3 tRNA(Gly), cytoplasmic + 8 tRNA(Lys), cytoplasmic + 2 tRNA(Phe), cytoplasmic + 4 tRNA(Pro), cytoplasmic + 8 tRNA(Ser), cytoplasmic + 3 tRNA(Thr), cytoplasmic + 9 tRNA(Asp), cytoplasmic + KLMA 50112 peptide + 8 s_1583 + 6 s_1591  (cytoplasm)

15339. r_KLMA_50113_peptide_translation
   3107 ATP + 6214 H2O + 3107 GTP + 98 Val-tRNA(Val) + 115 Ile-tRNA(Ile) + 163 Leu-tRNA(Leu) + 17 Trp-tRNA(Trp) + 25 Met-tRNA(Met) + 13 Cys-tRNA(Cys) + 31 His-tRNA(His) + 57 Tyr-tRNA(Tyr) + 89 Ala-tRNA(Ala) + 87 Asn-tRNA(Asn) + 74 Gln-tRNA(Gln) + 58 Gly-tRNA(Gly) + 125 Lys-tRNA(Lys) + 59 Phe-tRNA(Phe) + 46 Pro-tRNA(Pro) + 123 Ser-tRNA(Ser) + 78 Thr-tRNA(Thr) + 74 Asp-tRNA(Asp) + 75 s_0428 + 146 s_0748 -> 6214 H+ + 3107 ADP + 6214 phosphate + 3107 GDP + 98 tRNA(Val), cytoplasmic + 115 tRNA(Ile), cytoplasmic + 163 tRNA(Leu), cytoplasmic + 17 tRNA(Trp), cytoplasmic + 25 tRNA(Met), cytoplasmic + 13 tRNA(Cys), cytoplasmic + 31 tRNA(His), cytoplasmic + 57 tRNA(Tyr), cytoplasmic + 89 tRNA(Ala), cytoplasmic + 87 tRNA(Asn), cytoplasmic + 74 tRNA(Gln), cytoplasmic + 58 tRNA(Gly), cytoplasmic + 125 tRNA(Lys), cytoplasmic + 59 tRNA(Phe), cytoplasmic + 46 tRNA(Pro), cytoplasmic + 123 tRNA(Ser), cytoplasmic + 78 tRNA(Thr), cytoplasmic + 74 tRNA(Asp), cytoplasmic + KLMA 50113 peptide + 75 s_1583 + 146 s_1591  (cytoplasm)

15340. r_KLMA_50117_peptide_translation
   897 ATP + 1794 H2O + 897 GTP + 38 Val-tRNA(Val) + 36 Ile-tRNA(Ile) + 44 Leu-tRNA(Leu) + 3 Trp-tRNA(Trp) + 4 Met-tRNA(Met) + 3 Cys-tRNA(Cys) + 13 His-tRNA(His) + 12 Tyr-tRNA(Tyr) + 37 Ala-tRNA(Ala) + 27 Asn-tRNA(Asn) + 11 Gln-tRNA(Gln) + 28 Gly-tRNA(Gly) + 33 Lys-tRNA(Lys) + 13 Phe-tRNA(Phe) + 9 Pro-tRNA(Pro) + 40 Ser-tRNA(Ser) + 21 Thr-tRNA(Thr) + 32 Asp-tRNA(Asp) + 14 s_0428 + 30 s_0748 -> 1794 H+ + 897 ADP + 1794 phosphate + 897 GDP + 38 tRNA(Val), cytoplasmic + 36 tRNA(Ile), cytoplasmic + 44 tRNA(Leu), cytoplasmic + 3 tRNA(Trp), cytoplasmic + 4 tRNA(Met), cytoplasmic + 3 tRNA(Cys), cytoplasmic + 13 tRNA(His), cytoplasmic + 12 tRNA(Tyr), cytoplasmic + 37 tRNA(Ala), cytoplasmic + 27 tRNA(Asn), cytoplasmic + 11 tRNA(Gln), cytoplasmic + 28 tRNA(Gly), cytoplasmic + 33 tRNA(Lys), cytoplasmic + 13 tRNA(Phe), cytoplasmic + 9 tRNA(Pro), cytoplasmic + 40 tRNA(Ser), cytoplasmic + 21 tRNA(Thr), cytoplasmic + 32 tRNA(Asp), cytoplasmic + KLMA 50117 peptide + 14 s_1583 + 30 s_1591  (cytoplasm)

15341. r_KLMA_50118_peptide_translation
   2655 ATP + 5310 H2O + 2655 GTP + 82 Val-tRNA(Val) + 98 Ile-tRNA(Ile) + 125 Leu-tRNA(Leu) + 16 Trp-tRNA(Trp) + 37 Met-tRNA(Met) + 13 Cys-tRNA(Cys) + 27 His-tRNA(His) + 52 Tyr-tRNA(Tyr) + 82 Ala-tRNA(Ala) + 66 Asn-tRNA(Asn) + 49 Gln-tRNA(Gln) + 80 Gly-tRNA(Gly) + 65 Lys-tRNA(Lys) + 77 Phe-tRNA(Phe) + 46 Pro-tRNA(Pro) + 104 Ser-tRNA(Ser) + 90 Thr-tRNA(Thr) + 76 Asp-tRNA(Asp) + 59 s_0428 + 83 s_0748 -> 5310 H+ + 2655 ADP + 5310 phosphate + 2655 GDP + 82 tRNA(Val), cytoplasmic + 98 tRNA(Ile), cytoplasmic + 125 tRNA(Leu), cytoplasmic + 16 tRNA(Trp), cytoplasmic + 37 tRNA(Met), cytoplasmic + 13 tRNA(Cys), cytoplasmic + 27 tRNA(His), cytoplasmic + 52 tRNA(Tyr), cytoplasmic + 82 tRNA(Ala), cytoplasmic + 66 tRNA(Asn), cytoplasmic + 49 tRNA(Gln), cytoplasmic + 80 tRNA(Gly), cytoplasmic + 65 tRNA(Lys), cytoplasmic + 77 tRNA(Phe), cytoplasmic + 46 tRNA(Pro), cytoplasmic + 104 tRNA(Ser), cytoplasmic + 90 tRNA(Thr), cytoplasmic + 76 tRNA(Asp), cytoplasmic + KLMA 50118 peptide + 59 s_1583 + 83 s_1591  (cytoplasm)

15342. r_KLMA_50121_peptide_translation
   1055 ATP + 2110 H2O + 1055 GTP + 43 Val-tRNA(Val) + 41 Ile-tRNA(Ile) + 57 Leu-tRNA(Leu) + 10 Trp-tRNA(Trp) + 27 Met-tRNA(Met) + 12 Cys-tRNA(Cys) + 8 His-tRNA(His) + 26 Tyr-tRNA(Tyr) + 36 Ala-tRNA(Ala) + 24 Asn-tRNA(Asn) + 11 Gln-tRNA(Gln) + 39 Gly-tRNA(Gly) + 37 Lys-tRNA(Lys) + 29 Phe-tRNA(Phe) + 17 Pro-tRNA(Pro) + 35 Ser-tRNA(Ser) + 20 Thr-tRNA(Thr) + 19 Asp-tRNA(Asp) + 13 s_0428 + 23 s_0748 -> 2110 H+ + 1055 ADP + 2110 phosphate + 1055 GDP + 43 tRNA(Val), cytoplasmic + 41 tRNA(Ile), cytoplasmic + 57 tRNA(Leu), cytoplasmic + 10 tRNA(Trp), cytoplasmic + 27 tRNA(Met), cytoplasmic + 12 tRNA(Cys), cytoplasmic + 8 tRNA(His), cytoplasmic + 26 tRNA(Tyr), cytoplasmic + 36 tRNA(Ala), cytoplasmic + 24 tRNA(Asn), cytoplasmic + 11 tRNA(Gln), cytoplasmic + 39 tRNA(Gly), cytoplasmic + 37 tRNA(Lys), cytoplasmic + 29 tRNA(Phe), cytoplasmic + 17 tRNA(Pro), cytoplasmic + 35 tRNA(Ser), cytoplasmic + 20 tRNA(Thr), cytoplasmic + 19 tRNA(Asp), cytoplasmic + KLMA 50121 peptide + 13 s_1583 + 23 s_1591  (cytoplasm)

15343. r_KLMA_50129_peptide_translation
   1637 ATP + 3274 H2O + 1637 GTP + 36 Val-tRNA(Val) + 42 Ile-tRNA(Ile) + 73 Leu-tRNA(Leu) + 4 Trp-tRNA(Trp) + 24 Met-tRNA(Met) + 4 Cys-tRNA(Cys) + 42 His-tRNA(His) + 31 Tyr-tRNA(Tyr) + 44 Ala-tRNA(Ala) + 44 Asn-tRNA(Asn) + 39 Gln-tRNA(Gln) + 56 Gly-tRNA(Gly) + 54 Lys-tRNA(Lys) + 24 Phe-tRNA(Phe) + 42 Pro-tRNA(Pro) + 78 Ser-tRNA(Ser) + 48 Thr-tRNA(Thr) + 53 Asp-tRNA(Asp) + 49 s_0428 + 31 s_0748 -> 3274 H+ + 1637 ADP + 3274 phosphate + 1637 GDP + 36 tRNA(Val), cytoplasmic + 42 tRNA(Ile), cytoplasmic + 73 tRNA(Leu), cytoplasmic + 4 tRNA(Trp), cytoplasmic + 24 tRNA(Met), cytoplasmic + 4 tRNA(Cys), cytoplasmic + 42 tRNA(His), cytoplasmic + 31 tRNA(Tyr), cytoplasmic + 44 tRNA(Ala), cytoplasmic + 44 tRNA(Asn), cytoplasmic + 39 tRNA(Gln), cytoplasmic + 56 tRNA(Gly), cytoplasmic + 54 tRNA(Lys), cytoplasmic + 24 tRNA(Phe), cytoplasmic + 42 tRNA(Pro), cytoplasmic + 78 tRNA(Ser), cytoplasmic + 48 tRNA(Thr), cytoplasmic + 53 tRNA(Asp), cytoplasmic + KLMA 50129 peptide + 49 s_1583 + 31 s_1591  (cytoplasm)

15344. r_KLMA_50139_peptide_translation
   1175 ATP + 2350 H2O + 1175 GTP + 31 Val-tRNA(Val) + 56 Ile-tRNA(Ile) + 72 Leu-tRNA(Leu) + 9 Trp-tRNA(Trp) + 17 Met-tRNA(Met) + 10 Cys-tRNA(Cys) + 7 His-tRNA(His) + 21 Tyr-tRNA(Tyr) + 41 Ala-tRNA(Ala) + 19 Asn-tRNA(Asn) + 11 Gln-tRNA(Gln) + 50 Gly-tRNA(Gly) + 25 Lys-tRNA(Lys) + 41 Phe-tRNA(Phe) + 17 Pro-tRNA(Pro) + 64 Ser-tRNA(Ser) + 32 Thr-tRNA(Thr) + 14 Asp-tRNA(Asp) + 23 s_0428 + 27 s_0748 -> 2350 H+ + 1175 ADP + 2350 phosphate + 1175 GDP + 31 tRNA(Val), cytoplasmic + 56 tRNA(Ile), cytoplasmic + 72 tRNA(Leu), cytoplasmic + 9 tRNA(Trp), cytoplasmic + 17 tRNA(Met), cytoplasmic + 10 tRNA(Cys), cytoplasmic + 7 tRNA(His), cytoplasmic + 21 tRNA(Tyr), cytoplasmic + 41 tRNA(Ala), cytoplasmic + 19 tRNA(Asn), cytoplasmic + 11 tRNA(Gln), cytoplasmic + 50 tRNA(Gly), cytoplasmic + 25 tRNA(Lys), cytoplasmic + 41 tRNA(Phe), cytoplasmic + 17 tRNA(Pro), cytoplasmic + 64 tRNA(Ser), cytoplasmic + 32 tRNA(Thr), cytoplasmic + 14 tRNA(Asp), cytoplasmic + KLMA 50139 peptide + 23 s_1583 + 27 s_1591  (cytoplasm)

15345. r_KLMA_50144_peptide_translation
   463 ATP + 926 H2O + 463 GTP + 17 Val-tRNA(Val) + 18 Ile-tRNA(Ile) + 27 Leu-tRNA(Leu) + 2 Trp-tRNA(Trp) + 6 Met-tRNA(Met) + 5 Cys-tRNA(Cys) + 5 His-tRNA(His) + 7 Tyr-tRNA(Tyr) + 11 Ala-tRNA(Ala) + 7 Asn-tRNA(Asn) + 16 Gln-tRNA(Gln) + 16 Gly-tRNA(Gly) + 16 Lys-tRNA(Lys) + 9 Phe-tRNA(Phe) + 4 Pro-tRNA(Pro) + 16 Ser-tRNA(Ser) + 10 Thr-tRNA(Thr) + 11 Asp-tRNA(Asp) + 13 s_0428 + 15 s_0748 -> 926 H+ + 463 ADP + 926 phosphate + 463 GDP + 17 tRNA(Val), cytoplasmic + 18 tRNA(Ile), cytoplasmic + 27 tRNA(Leu), cytoplasmic + 2 tRNA(Trp), cytoplasmic + 6 tRNA(Met), cytoplasmic + 5 tRNA(Cys), cytoplasmic + 5 tRNA(His), cytoplasmic + 7 tRNA(Tyr), cytoplasmic + 11 tRNA(Ala), cytoplasmic + 7 tRNA(Asn), cytoplasmic + 16 tRNA(Gln), cytoplasmic + 16 tRNA(Gly), cytoplasmic + 16 tRNA(Lys), cytoplasmic + 9 tRNA(Phe), cytoplasmic + 4 tRNA(Pro), cytoplasmic + 16 tRNA(Ser), cytoplasmic + 10 tRNA(Thr), cytoplasmic + 11 tRNA(Asp), cytoplasmic + KLMA 50144 peptide + 13 s_1583 + 15 s_1591  (cytoplasm)

15346. r_KLMA_50151_peptide_translation
   957 ATP + 1914 H2O + 957 GTP + 20 Val-tRNA(Val) + 25 Ile-tRNA(Ile) + 51 Leu-tRNA(Leu) + 9 Trp-tRNA(Trp) + 15 Met-tRNA(Met) + 10 Cys-tRNA(Cys) + 8 His-tRNA(His) + 17 Tyr-tRNA(Tyr) + 20 Ala-tRNA(Ala) + 19 Asn-tRNA(Asn) + 24 Gln-tRNA(Gln) + 32 Gly-tRNA(Gly) + 34 Lys-tRNA(Lys) + 24 Phe-tRNA(Phe) + 24 Pro-tRNA(Pro) + 44 Ser-tRNA(Ser) + 26 Thr-tRNA(Thr) + 35 Asp-tRNA(Asp) + 17 s_0428 + 24 s_0748 -> 1914 H+ + 957 ADP + 1914 phosphate + 957 GDP + 20 tRNA(Val), cytoplasmic + 25 tRNA(Ile), cytoplasmic + 51 tRNA(Leu), cytoplasmic + 9 tRNA(Trp), cytoplasmic + 15 tRNA(Met), cytoplasmic + 10 tRNA(Cys), cytoplasmic + 8 tRNA(His), cytoplasmic + 17 tRNA(Tyr), cytoplasmic + 20 tRNA(Ala), cytoplasmic + 19 tRNA(Asn), cytoplasmic + 24 tRNA(Gln), cytoplasmic + 32 tRNA(Gly), cytoplasmic + 34 tRNA(Lys), cytoplasmic + 24 tRNA(Phe), cytoplasmic + 24 tRNA(Pro), cytoplasmic + 44 tRNA(Ser), cytoplasmic + 26 tRNA(Thr), cytoplasmic + 35 tRNA(Asp), cytoplasmic + KLMA 50151 peptide + 17 s_1583 + 24 s_1591  (cytoplasm)

15347. r_KLMA_50154_peptide_translation
   1571 ATP + 3142 H2O + 1571 GTP + 50 Val-tRNA(Val) + 55 Ile-tRNA(Ile) + 55 Leu-tRNA(Leu) + 9 Trp-tRNA(Trp) + 18 Met-tRNA(Met) + 11 Cys-tRNA(Cys) + 22 His-tRNA(His) + 14 Tyr-tRNA(Tyr) + 67 Ala-tRNA(Ala) + 21 Asn-tRNA(Asn) + 28 Gln-tRNA(Gln) + 61 Gly-tRNA(Gly) + 58 Lys-tRNA(Lys) + 32 Phe-tRNA(Phe) + 44 Pro-tRNA(Pro) + 50 Ser-tRNA(Ser) + 45 Thr-tRNA(Thr) + 58 Asp-tRNA(Asp) + 32 s_0428 + 55 s_0748 -> 3142 H+ + 1571 ADP + 3142 phosphate + 1571 GDP + 50 tRNA(Val), cytoplasmic + 55 tRNA(Ile), cytoplasmic + 55 tRNA(Leu), cytoplasmic + 9 tRNA(Trp), cytoplasmic + 18 tRNA(Met), cytoplasmic + 11 tRNA(Cys), cytoplasmic + 22 tRNA(His), cytoplasmic + 14 tRNA(Tyr), cytoplasmic + 67 tRNA(Ala), cytoplasmic + 21 tRNA(Asn), cytoplasmic + 28 tRNA(Gln), cytoplasmic + 61 tRNA(Gly), cytoplasmic + 58 tRNA(Lys), cytoplasmic + 32 tRNA(Phe), cytoplasmic + 44 tRNA(Pro), cytoplasmic + 50 tRNA(Ser), cytoplasmic + 45 tRNA(Thr), cytoplasmic + 58 tRNA(Asp), cytoplasmic + KLMA 50154 peptide + 32 s_1583 + 55 s_1591  (cytoplasm)

15348. r_KLMA_50161_peptide_translation
   1179 ATP + 2358 H2O + 1179 GTP + 60 Val-tRNA(Val) + 30 Ile-tRNA(Ile) + 51 Leu-tRNA(Leu) + Trp-tRNA(Trp) + 9 Met-tRNA(Met) + 8 Cys-tRNA(Cys) + 14 His-tRNA(His) + 12 Tyr-tRNA(Tyr) + 51 Ala-tRNA(Ala) + 24 Asn-tRNA(Asn) + 12 Gln-tRNA(Gln) + 55 Gly-tRNA(Gly) + 48 Lys-tRNA(Lys) + 26 Phe-tRNA(Phe) + 20 Pro-tRNA(Pro) + 43 Ser-tRNA(Ser) + 28 Thr-tRNA(Thr) + 38 Asp-tRNA(Asp) + 16 s_0428 + 43 s_0748 -> 2358 H+ + 1179 ADP + 2358 phosphate + 1179 GDP + 60 tRNA(Val), cytoplasmic + 30 tRNA(Ile), cytoplasmic + 51 tRNA(Leu), cytoplasmic + tRNA(Trp), cytoplasmic + 9 tRNA(Met), cytoplasmic + 8 tRNA(Cys), cytoplasmic + 14 tRNA(His), cytoplasmic + 12 tRNA(Tyr), cytoplasmic + 51 tRNA(Ala), cytoplasmic + 24 tRNA(Asn), cytoplasmic + 12 tRNA(Gln), cytoplasmic + 55 tRNA(Gly), cytoplasmic + 48 tRNA(Lys), cytoplasmic + 26 tRNA(Phe), cytoplasmic + 20 tRNA(Pro), cytoplasmic + 43 tRNA(Ser), cytoplasmic + 28 tRNA(Thr), cytoplasmic + 38 tRNA(Asp), cytoplasmic + KLMA 50161 peptide + 16 s_1583 + 43 s_1591  (cytoplasm)

15349. r_KLMA_50177_peptide_translation
   2961 ATP + 5922 H2O + 2961 GTP + 85 Val-tRNA(Val) + 98 Ile-tRNA(Ile) + 154 Leu-tRNA(Leu) + 14 Trp-tRNA(Trp) + 27 Met-tRNA(Met) + 11 Cys-tRNA(Cys) + 32 His-tRNA(His) + 49 Tyr-tRNA(Tyr) + 56 Ala-tRNA(Ala) + 102 Asn-tRNA(Asn) + 54 Gln-tRNA(Gln) + 80 Gly-tRNA(Gly) + 82 Lys-tRNA(Lys) + 71 Phe-tRNA(Phe) + 66 Pro-tRNA(Pro) + 164 Ser-tRNA(Ser) + 97 Thr-tRNA(Thr) + 75 Asp-tRNA(Asp) + 78 s_0428 + 85 s_0748 -> 5922 H+ + 2961 ADP + 5922 phosphate + 2961 GDP + 85 tRNA(Val), cytoplasmic + 98 tRNA(Ile), cytoplasmic + 154 tRNA(Leu), cytoplasmic + 14 tRNA(Trp), cytoplasmic + 27 tRNA(Met), cytoplasmic + 11 tRNA(Cys), cytoplasmic + 32 tRNA(His), cytoplasmic + 49 tRNA(Tyr), cytoplasmic + 56 tRNA(Ala), cytoplasmic + 102 tRNA(Asn), cytoplasmic + 54 tRNA(Gln), cytoplasmic + 80 tRNA(Gly), cytoplasmic + 82 tRNA(Lys), cytoplasmic + 71 tRNA(Phe), cytoplasmic + 66 tRNA(Pro), cytoplasmic + 164 tRNA(Ser), cytoplasmic + 97 tRNA(Thr), cytoplasmic + 75 tRNA(Asp), cytoplasmic + KLMA 50177 peptide + 78 s_1583 + 85 s_1591  (cytoplasm)